One subsystem of universe_archaea (cdanielmachado/carveme), a genome-scale metabolic model of an organism or community that the file does not name: 8 reactions.
The model file names no subsystems; reactions are grouped by the subsystem or pathway that their identifiers have in BiGG, VMH, KEGG or MetaCyc, so a group may be only a fragment of its pathway.

reaction | equation | compartment | EC | gene rule | PMID
Isocitrate lyase | Isocitrate → Glyoxylate + Succinate | cytosol | 4.1.3.1 | - | -
Malate synthase | Acetyl-CoA + Glyoxylate + H2O → Coenzyme A + H+ + L-Malate | cytosol | 2.3.3.9 | - | -
Malic enzyme (NAD) | L-Malate + Nicotinamide adenine dinucleotide → CO2 + Nicotinamide adenine dinucleotide - reduced + Pyruvate | cytosol | 1.1.1.38, 1.1.1.39 | - | -
Malic enzyme (NADP) | L-Malate + Nicotinamide adenine dinucleotide phosphate → CO2 + Nicotinamide adenine dinucleotide phosphate - reduced + Pyruvate | cytosol | 1.1.1.40 | - | -
Inorganic diphosphatase | H2O + Diphosphate → H+ + 2 Phosphate | cytosol | 3.6.1.1 | - | -
Inorganic triphosphatase | H2O + Inorganic triphosphate → H+ + Phosphate + Diphosphate | cytosol | 3.6.1.25 | - | -
Phosphoenolpyruvate carboxylase | CO2 + H2O + Phosphoenolpyruvate → H+ + Oxaloacetate + Phosphate | cytosol | 4.1.1.31 | - | -
Phosphoenolpyruvate carboxykinase | ATP + Oxaloacetate → ADP + CO2 + Phosphoenolpyruvate | cytosol | 4.1.1.49 | - | -

Subsystem: Anaplerotic Reactions